One subsystem of Streptomyces coelicolor A3(2) (ModelSEED/ProjectNotebooks), a genome-scale metabolic model of Streptomyces coelicolor A3(2): 12 reactions and 13 genes.
The model file names no subsystems; reactions are grouped by the subsystem or pathway that their identifiers have in BiGG, VMH, KEGG or MetaCyc, so a group may be only a fragment of its pathway.

1. S-Adenosylmethioninamine:putrescine 3-aminopropyltransferase, EC 2.5.1.16
   Putrescine + S-Adenosylmethioninamine <=> Spermidine + 5-Methylthioadenosine + H+  (cytosol)
   Genes: peg_2420 or peg_3612

2. 5'-Methylthioadenosine:orthophosphate, EC 2.4.2.28
   5-Methylthioadenosine + H+ + Phosphate <=> methylthioribose-1-phosphate + Adenine  (cytosol)
   Genes: peg_3148 or peg_3423

3. 5-Methylthio-5-deoxy-D-ribose-1-phosphate ketol-isomerase, EC 5.3.1.23
   methylthioribose-1-phosphate <=> methylthioribulose-1-phosphate  (cytosol)
   Genes: peg_2976

4. L-Cysteine L-homocysteine-lyase (deaminating), EC 4.1.99.1, 4.4.1.1, 4.4.1.28
   H2O + L-Cysteine => NH3 + H2S + Pyruvate  (cytosol)
   Genes: peg_3877

5. O-Succinyl-L-homoserine succinate-lyase (adding cysteine), EC 2.5.1.48, 4.3.1.-
   H2O + O-Succinyl-L-homoserine => Succinate + NH3 + H+ + 2-Oxobutyrate  (cytosol)
   Genes: peg_4913

6. O-Acetyl-L-homoserine succinate-lyase (adding cysteine), EC 2.5.1.48
   O-Acetyl-L-homoserine + L-Cysteine <=> Cystathionine + H+ + Acetate  (cytosol)
   Genes: peg_4913

7. L-methionine:oxidized-thioredoxin S-oxidoreductase, EC 1.8.4.13, 1.8.4.14
   H2O + trdox + L-Methionine <=> L-Methionine S-oxide + trdrd  (cytosol)
   Genes: peg_4911

8. S-Adenosyl-L-homocysteine hydrolase, EC 3.3.1.1
   S-Adenosyl-homocysteine + H2O <=> Adenosine + Homocysteine  (cytosol)
   Genes: peg_2985

9. 5-Methyltetrahydropteroyltri-L-glutamate:L-homocysteine, EC 2.1.1.14
   5-Methyltetrahydropteroyltri-L-glutamate + Homocysteine <=> Tetrahydropteroyltri-L-glutamate + L-Methionine  (cytosol)
   Genes: peg_952

10. ATP:L-methione S-adenosyltransferase, EC 2.5.1.6
   H2O + L-Methionine + ATP => PPi + Phosphate + S-Adenosyl-L-methionine  (cytosol)
   Genes: peg_1443

11. S-Adenosyl-L-methionine:L-homocysteine S-methyltransferase, EC 2.1.1.10
   Homocysteine + S-Adenosyl-L-methionine => S-Adenosyl-homocysteine + H+ + L-Methionine  (cytosol)
   Genes: peg_6082

12. 5-Methyltetrahydrofolate:L-homocysteine S-methyltransferase, EC 2.1.1.13
   5-Methyltetrahydrofolate + Homocysteine <=> L-Methionine + Tetrahydrofolate  (cytosol)
   Genes: peg_1624

Genes: peg_2420, peg_3612, peg_3877, peg_4913, peg_4911, peg_2985, peg_3148, peg_3423, peg_1443, peg_952, peg_2976, peg_6082, peg_1624

Subsystem: Cysteine and methionine metabolism